One subsystem of CL_bin_30_pep (JianfengLiu1/Biohydrogen_GEMs_iMeta), a genome-scale metabolic model of an organism or community that the file does not name: 4 reactions and 1 gene.
The model file names no subsystems; reactions are grouped by the subsystem or pathway that their identifiers have in BiGG, VMH, KEGG or MetaCyc, so a group may be only a fragment of its pathway.

- Allantoin + H2O => Allantoate + H+ in the cytosol. Allantoinase (EC 3.5.2.5), no gene assigned.
- ATP + CO2 + Ammonium <=> ADP + Carbamoyl phosphate + 2 H+ in the cytosol. Carbamate kinase (EC 2.7.2.2), encoded by CL_bin_30_GM002508.
- 2 H+ [periplasm] + 3 Menaquinol 8 [cytosol] + Nitrite [periplasm] => 2 H2O [periplasm] + 3 Menaquinone 8 [cytosol] + Ammonium [periplasm]. Nitrite Reductase (Menaquinole-8, periplasm), no gene assigned.
- H2O + 2 H+ + (-)-Ureidoglycolate => CO2 + Glyoxylate + 2 Ammonium in the cytosol. Ureidoglycolate hydrolase (EC 3.5.1.116, 3.5.3.19), no gene assigned.

Subsystem: Nitrogen metabolism